Path2Models BMID000000141737: Novobiocin biosynthesis
Organism: Francisella tularensis subsp. holarctica (strain FTNF002-00 / FTA)
1 reaction and 2 genes.
The model assigns no subsystems; reactions are grouped by the KEGG pathway of their KEGG reaction, so a group may be only a fragment of its pathway. Arrows are two-way because the pipeline did not curate directions.

reaction | equation | compartment | EC | gene rule | PMID
L-tyrosine:2-oxoglutarate aminotransferase | 2-oxoglutarate + L-tyrosine zwitterion ⇌ 3-(4-hydroxyphenyl)pyruvate + L-glutamate | intracellular | 2.6.1.1, 2.6.1.5, 2.6.1.57, 2.6.1.9 | FTA_0410 or FTA_0834 | -